B. stercoris H1 (complicatedZ/CGP): Valine, leucine and isoleucine degradation
Organism: an organism or community that the file does not name
5 reactions and 4 genes.
The model file names no subsystems; reactions are grouped by the subsystem or pathway that their identifiers have in BiGG, VMH, KEGG or MetaCyc, so a group may be only a fragment of its pathway.

- 2-Oxoglutarate + L-Isoleucine <-> L-Glutamate + 3MOP in the cytosol. L-Isoleucine:2-oxoglutarate aminotransferase (EC 2.6.1.42), encoded by DHLNFPBA_02399.
- 2-Oxoglutarate + L-Valine <-> L-Glutamate + 3-Methyl-2-oxobutanoate in the cytosol. L-Valine:2-oxoglutarate aminotransferase (EC 2.6.1.42, 2.6.1.6), encoded by DHLNFPBA_02399.
- 2-Oxoglutarate + L-Leucine <-> L-Glutamate + 4MOP in the cytosol. L-Leucine:2-oxoglutarate aminotransferase (EC 2.6.1.42, 2.6.1.6, 2.6.1.67), encoded by DHLNFPBA_02399.
- L-methylmalonyl-CoA <-> D-methylmalonyl-CoA in the cytosol. Methylmalonyl-CoA epimerase (EC 5.1.99.1), encoded by DHLNFPBA_00739.
- L-methylmalonyl-CoA <-> Succinyl-CoA in the cytosol. (R)-Methylmalonyl-CoA CoA-carbonylmutase (EC 5.4.99.2), encoded by DHLNFPBA_00227 or DHLNFPBA_00228.